A KEGG organism pathway
Organism: Mycobacterium tuberculosis CTRI-2 (Prokaryotes > Bacteria > Actinomycetota > Mycobacterium)
Genes are placed on KEGG's reference pathway by orthology. The organism may not use every step.

Genes:
ssb (MTCTRI2_0056): single-stranded DNA-binding protein [K03111]
MTCTRI2_2525: hypothetical protein [K03111]
recF (MTCTRI2_0003): recombination protein F [K03629]
recO (MTCTRI2_2405): DNA repair protein RecO [K03584]
recR (MTCTRI2_3786): recombination protein RecR [K06187]
recA (MTCTRI2_2789): DNA recombination protein RecA [K03553]
polA (MTCTRI2_1657): DNA polymerase I [K02335; EC 2.7.7.7]
ruvA (MTCTRI2_2641): Holliday junction DNA helicase RuvA [K03550]
ruvB (MTCTRI2_2640): Holliday junction DNA helicase RuvB [K03551; EC 5.6.2.4]
ruvC (MTCTRI2_2642): Holliday junction resolvase [K01159; EC 3.1.21.10]
recG (MTCTRI2_3032): ATP-dependent DNA helicase RecG [K03655; EC 5.6.2.4]
recB (MTCTRI2_0641): exonuclease V beta chain [K03582; EC 3.1.11.5]
recC (MTCTRI2_0642): exonuclease V gamma chain [K03583; EC 3.1.11.5]
recD (MTCTRI2_0640): exonuclease V alpha chain [K03581; EC 3.1.11.5]
dnaE (MTCTRI2_1590): DNA polymerase III subunit alpha [K02337; EC 2.7.7.7]
dnaN (MTCTRI2_0002): DNA polymerase III subunit beta [K02338; EC 2.7.7.7]
dnaZX (MTCTRI2_3792): DNA polymerase III subunits gamma and tau [K02343; EC 2.7.7.7]
MTCTRI2_2457: hypothetical protein [K02340; EC 2.7.7.7]
MTCTRI2_3712: DNA polymerase III subunit delta' [K02341; EC 2.7.7.7]
dnaQ (MTCTRI2_3782): DNA polymerase III subunit epsilon [K02342; EC 2.7.7.7]
MTCTRI2_2226: hypothetical protein [K02342; EC 2.7.7.7]
priA (MTCTRI2_1439): primosome assembly protein PriA [K04066; EC 5.6.2.4]

The pathway described above: Homologous recombination - Mycobacterium tuberculosis CTRI-2
KEGG pathway mto03440
Class: Genetic Information Processing > Replication and repair

Homologous recombination (HR) is essential for the accurate repair of DNA double-strand breaks (DSBs), potentially lethal lesions. HR takes place in the late S-G2 phase of the cell cycle and involves the generation of a single-stranded region of DNA, followed by strand invasion, formation of a Holliday junction, DNA synthesis using the intact strand as a template, branch migration and resolution. It is investigated that RecA/Rad51 family proteins play a central role. The breast cancer susceptibility protein Brca2 and the RecQ helicase BLM (Bloom syndrome mutated) are tumor suppressors that maintain genome integrity, at least in part, through HR.
